Histidine metabolism in Pseudomonas aeruginosa PAO1
Subsystem of Pseudomonas_aeruginosa_PAO1_SEED_model (yw595/SEED), a genome-scale metabolic model of Pseudomonas aeruginosa PAO1. It holds 13 reactions and 13 genes.
The model file names no subsystems; reactions are grouped by the subsystem or pathway that their identifiers have in BiGG, VMH, KEGG or MetaCyc, so a group may be only a fragment of its pathway.

- ATP + PRPP → PPi + Phosphoribosyl-ATP in the cytosol. 1-(5-Phospho-D-ribosyl)-ATP:pyrophosphate phosphoribosyl-transferase (EC 2.4.2.17), encoded by hisG [PA4449].
- H2O + Phosphoribosyl-ATP → PPi + Phosphoribosyl-AMP in the cytosol. Phosphoribosyl-ATP pyrophosphohydrolase (EC 3.6.1.31), encoded by hisE [PA5067].
- H2O + Phosphoribosyl-AMP ⇌ phosphoribosylformiminoaicar-phosphate in the cytosol. 1-(5-phospho-D-ribosyl)-AMP 1,6-hydrolase (EC 3.5.4.19), encoded by hisI [PA5066].
- phosphoribosylformiminoaicar-phosphate ⇌ phosphoribulosylformimino-AICAR-phosphate in the cytosol. N-(5'-Phospho-D-ribosylformimino)-5-amino-1- (EC 5.3.1.16), encoded by hisA [PA5141].
- L-Glutamine + phosphoribulosylformimino-AICAR-phosphate → L-Glutamate + H+ + D-erythro-imidazol-glycerol-phosphate + AICAR in the cytosol. Imidazole-glycerol-3-phosphate synthase (EC 2.4.2.-, 4.1.3.-, 4.3.2.10), encoded by PA5142,PA3152.
- L-Glutamate + Formamide → H2O + N-Formimino-L-glutamate in the cytosol. N-Formimino-L-glutamate formiminohydrolase (EC 3.5.3.8), encoded by PA5091,PA3175.
- H2O + N-Formimino-L-glutamate ⇌ NH3 + N-Formyl-L-glutamate in the cytosol. N-Formimino-L-glutamate iminohydrolase (EC 3.5.3.13), encoded by PA5106.
- 2-Oxoglutarate + L-histidinol-phosphate ⇌ L-Glutamate + imidazole acetol-phosphate in the cytosol. 5-Amino-2-oxopentanoate:2-oxoglutarate aminotransferase (EC 2.6.1.9), encoded by PA3165,PA2531,PA4447.
- D-erythro-imidazol-glycerol-phosphate → H2O + imidazole acetol-phosphate in the cytosol. D-erythro-1-(Imidazol-4-yl)glycerol 3-phosphate hydro-lyase (EC 4.2.1.19), encoded by hisB [PA5143].
- L-Histidine → NH3 + Urocanate in the cytosol. L-Histidine ammonia-lyase (EC 4.3.1.3), encoded by PA5098,PA5093.
- 4-Imidazolone-5-propanoate ⇌ H2O + Urocanate in the cytosol. 4,5-Dihydro-4-oxo-5-imidazolepropanoate hydro-lyase (EC 4.2.1.49), encoded by hutU [PA5100].
- H2O + L-histidinol-phosphate → Phosphate + H+ + L-Histidinol in the cytosol. L-Histidinol-phosphate phosphohydrolase (EC 3.1.3.15), encoded by PA1616,PA0006.
- H2O + 4-Imidazolone-5-propanoate → N-Formimino-L-glutamate in the cytosol. 4-imidazolone-5-propanoate amidohydrolase (EC 3.5.2.7), encoded by hutI [PA5092].